SRR9221926.asm1 (Gibbons-Lab/2021_microbiome_course_data): Xylan Metabolism
Organism: an organism or community that the file does not name
4 reactions and 1 gene.
The model file names no subsystems; reactions are grouped by the subsystem or pathway that their identifiers have in BiGG, VMH, KEGG or MetaCyc, so a group may be only a fragment of its pathway.

1. Alpha-glucuronidase, de-branching xylan
   H2O + Xylan (4 backbone units, 1 glcur side chain) ⇌ D-Glucuronate + Xylotetraose  (cytosol)
   MetaNetX MNXR100232

2. Exo-xylosidase
   3 H2O + Xylotetraose ⇌ 4 D-Xylose  (cytosol)
   Genes: k141_2395_136
   MetaNetX MNXR105258

3. Exo-xylosidase
   2 H2O + Xylotriose ⇌ 3 D-Xylose  (cytosol)
   Genes: k141_2395_136
   MetaNetX MNXR105259

4. Exo-xylosidase
   H2O + Xylobiose ⇌ 2 D-Xylose  (cytosol)
   Genes: k141_2395_136
   MetaNetX MNXR105260